Metabolic pathways - Mesoplasma tabanidae (part 1 of 2)
KEGG pathway mtab01100
Organism: Mesoplasma tabanidae (Prokaryotes > Bacteria > Mycoplasmatota > Mesoplasma)
The steps and any description are KEGG's general ones. This genome's genes are matched to them by orthology.
Class: Pathway map

## Glycolysis (Embden-Meyerhof pathway), glucose => pyruvate (module M00001, complete in this genome)
(1) alpha-D-Glucose <=> alpha-D-Glucose 6-phosphate. ATP + alpha-D-Glucose <=> ADP + alpha-D-Glucose 6-phosphate (R01786, EC 2.7.1.2). Catalysed by glucokinase: glk (MTABA_v1c05420).
(2) alpha-D-Glucose 6-phosphate <=> D-Fructose 6-phosphate (R13199, EC 5.3.1.9). Catalysed by glucose-6-phosphate isomerase: pgi (MTABA_v1c02680).
(3) D-Fructose 6-phosphate <=> D-Fructose 1,6-bisphosphate. ATP + D-Fructose 6-phosphate <=> ADP + D-Fructose 1,6-bisphosphate (R00756, EC 2.7.1.11). Catalysed by 6-phosphofructokinase 1: pfkA (MTABA_v1c01820).
(4) D-Fructose 1,6-bisphosphate <=> Glycerone phosphate + D-Glyceraldehyde 3-phosphate (R01068, EC 4.1.2.13). Catalysed by fructose-bisphosphate aldolase, class II: fbaA (MTABA_v1c06870).
(5) Glycerone phosphate <=> D-Glyceraldehyde 3-phosphate. D-Glyceraldehyde 3-phosphate <=> Glycerone phosphate (R01015, EC 5.3.1.1). Catalysed by triosephosphate isomerase (TIM): tpiA (MTABA_v1c05500).
(6) D-Glyceraldehyde 3-phosphate <=> 3-Phospho-D-glyceroyl phosphate. D-Glyceraldehyde 3-phosphate + Orthophosphate + NAD+ <=> 3-Phospho-D-glyceroyl phosphate + NADH + H+ (R01061, EC 1.2.1.12). Catalysed by glyceraldehyde 3-phosphate dehydrogenase (phosphorylating): gap (MTABA_v1c06270).
(7) 3-Phospho-D-glyceroyl phosphate <=> 3-Phospho-D-glycerate. ATP + 3-Phospho-D-glycerate <=> ADP + 3-Phospho-D-glyceroyl phosphate (R01512, EC 2.7.2.3). Catalysed by phosphoglycerate kinase: pgk (MTABA_v1c06260).
(8) 3-Phospho-D-glycerate <=> 2-Phospho-D-glycerate. 2-Phospho-D-glycerate <=> 3-Phospho-D-glycerate (R01518, EC 5.4.2.12). Catalysed by 2,3-bisphosphoglycerate-independent phosphoglycerate mutase: gpm (MTABA_v1c05480).
(9) 2-Phospho-D-glycerate <=> Phosphoenolpyruvate. 2-Phospho-D-glycerate <=> Phosphoenolpyruvate + H2O (R00658, EC 4.2.1.11). Catalysed by enolase 1/2/3: eno (MTABA_v1c05120).
(10) Phosphoenolpyruvate <=> Pyruvate. ATP + Pyruvate <=> ADP + Phosphoenolpyruvate (R00200, EC 2.7.1.40). Catalysed by pyruvate kinase: pyk (MTABA_v1c01830).

## Phosphate acetyltransferase-acetate kinase pathway, acetyl-CoA => acetate (module M00579, complete in this genome)
(1) Acetyl-CoA <=> Acetyl phosphate. Acetyl-CoA + Orthophosphate <=> CoA + Acetyl phosphate (R00230, EC 2.3.1.8). Catalysed by phosphate acetyltransferase: eutD (MTABA_v1c00410).
(2) Acetyl phosphate <=> Acetate. ATP + Acetate <=> ADP + Acetyl phosphate (R00315, EC 2.7.2.1). Catalysed by acetate kinase: ackA (MTABA_v1c00420).

## Reductive pentose phosphate cycle (Calvin cycle) (module M00165, partly present)
(1) CO2 + D-Ribulose 1,5-bisphosphate <=> 3-Phospho-D-glycerate. Reaction R00024. No gene is listed for this step.
(2) 3-Phospho-D-glycerate <=> 3-Phospho-D-glyceroyl phosphate. Reaction R01512 (pgk), as in step 7 of module M00001.
(3) 3-Phospho-D-glyceroyl phosphate <=> D-Glyceraldehyde 3-phosphate. Reaction R01061 (gap), as in step 6 of module M00001.
(4) D-Glyceraldehyde 3-phosphate <=> Glycerone phosphate. Reaction R01015 (tpiA), as in step 5 of module M00001.
(5) D-Glyceraldehyde 3-phosphate + Glycerone phosphate <=> D-Fructose 1,6-bisphosphate. Reaction R01068 (fbaA), as in step 4 of module M00001.
(6) D-Fructose 1,6-bisphosphate <=> D-Fructose 6-phosphate. Reaction R00762. No gene is listed for this step.
(7) D-Fructose 6-phosphate + D-Glyceraldehyde 3-phosphate <=> D-Erythrose 4-phosphate + D-Xylulose 5-phosphate (R01067, EC 2.2.1.1). Catalysed by transketolase: tkt (MTABA_v1c03880).
(8) D-Erythrose 4-phosphate + Glycerone phosphate <=> Sedoheptulose 1,7-bisphosphate. Sedoheptulose 1,7-bisphosphate <=> Glycerone phosphate + D-Erythrose 4-phosphate (R01829, EC 4.1.2.13). Catalysed by fructose-bisphosphate aldolase, class II: fbaA.
(9) From the product of step 7: D-Erythrose 4-phosphate + D-Fructose 6-phosphate <=> Sedoheptulose 7-phosphate + D-Glyceraldehyde 3-phosphate. Reaction R08575. No gene is listed for this step.
(10) From the product of step 8: Sedoheptulose 1,7-bisphosphate <=> Sedoheptulose 7-phosphate. Reaction R01845. No gene is listed for this step.
(11) Sedoheptulose 7-phosphate + D-Glyceraldehyde 3-phosphate <=> D-Ribose 5-phosphate + D-Xylulose 5-phosphate (R01641, EC 2.2.1.1). Catalysed by transketolase: tkt.
(12) D-Ribose 5-phosphate <=> D-Ribulose 5-phosphate (R01056, EC 5.3.1.6). Catalysed by ribose 5-phosphate isomerase B: rpiB (MTABA_v1c01110).
(13) From the product of step 11: D-Xylulose 5-phosphate <=> D-Ribulose 5-phosphate. D-Ribulose 5-phosphate <=> D-Xylulose 5-phosphate (R01529, EC 5.1.3.1). Catalysed by ribulose-phosphate 3-epimerase: rpe (MTABA_v1c02320).
(14) D-Ribulose 5-phosphate <=> D-Ribulose 1,5-bisphosphate. Reaction R01523. No gene is listed for this step.

## Tetrahydrofolate biosynthesis, GTP => THF (module M00126, partly present)
(1) GTP <=> Formamidopyrimidine nucleoside triphosphate. GTP + H2O <=> Formamidopyrimidine nucleoside triphosphate (R00428, EC 3.5.4.16). Catalysed by GTP cyclohydrolase I: MTABA_v1c02840.
(2) Formamidopyrimidine nucleoside triphosphate <=> 2,5-Diaminopyrimidine nucleoside triphosphate. Formamidopyrimidine nucleoside triphosphate + H2O <=> 2,5-Diaminopyrimidine nucleoside triphosphate + Formate (R05046, EC 3.5.4.16). Catalysed by GTP cyclohydrolase I: MTABA_v1c02840.
(3) 2,5-Diaminopyrimidine nucleoside triphosphate <=> 2,5-Diamino-6-(5'-triphosphoryl-3',4'-trihydroxy-2'-oxopentyl)-amino-4-oxopyrimidine (R05048, EC 3.5.4.16). Catalysed by GTP cyclohydrolase I: MTABA_v1c02840.
(4) 2,5-Diamino-6-(5'-triphosphoryl-3',4'-trihydroxy-2'-oxopentyl)-amino-4-oxopyrimidine <=> 7,8-Dihydroneopterin 3'-triphosphate. 7,8-Dihydroneopterin 3'-triphosphate + H2O <=> 2,5-Diamino-6-(5'-triphosphoryl-3',4'-trihydroxy-2'-oxopentyl)-amino-4-oxopyrimidine (R04639, EC 3.5.4.16). Catalysed by GTP cyclohydrolase I: MTABA_v1c02840.
(5) 7,8-Dihydroneopterin 3'-triphosphate <=> Dihydroneopterin phosphate. Reaction R04638. No gene is listed for this step.
(6) Dihydroneopterin phosphate <=> 7,8-Dihydroneopterin. Reaction R04621. No gene is listed for this step.
(7) 7,8-Dihydroneopterin <=> 6-(Hydroxymethyl)-7,8-dihydropterin. Reaction R03504. No gene is listed for this step.
(8) 6-(Hydroxymethyl)-7,8-dihydropterin <=> 6-Hydroxymethyl-7,8-dihydropterin diphosphate. Reaction R03503. No gene is listed for this step.
(9) From the product of step 7: 6-(Hydroxymethyl)-7,8-dihydropterin <=> Dihydropteroate. Reaction R03066. No gene is listed for this step.
(10) From the product of step 8: 6-Hydroxymethyl-7,8-dihydropterin diphosphate <=> Dihydropteroate. Reaction R03067. No gene is listed for this step.
(11) Dihydropteroate <=> Dihydrofolate. ATP + Dihydropteroate + L-Glutamate <=> ADP + Orthophosphate + Dihydrofolate (R02237, EC 6.3.2.12, 6.3.2.17). Catalysed by dihydrofolate synthase / folylpolyglutamate synthase: folC (MTABA_v1c00610).
(12) Dihydrofolate <=> Tetrahydrofolate. Tetrahydrofolate + NAD+ <=> Dihydrofolate + NADH + H+ (R00936, EC 1.5.1.3). Catalysed by dihydrofolate reductase: dfrA (MTABA_v1c04340). Alternatively: Tetrahydrofolate + NADP+ <=> Dihydrofolate + NADPH + H+ (R00939, EC 1.5.1.3). Catalysed by dihydrofolate reductase: dfrA.

## Guanine ribonucleotide biosynthesis, IMP => GDP,GTP (module M00050, partly present)
(1) IMP <=> Xanthosine 5'-phosphate. IMP + NAD+ + H2O <=> Xanthosine 5'-phosphate + NADH + H+ (R01130, EC 1.1.1.205). Catalysed by IMP dehydrogenase: guaB (MTABA_v1c03850).
(2) Xanthosine 5'-phosphate <=> GMP. ATP + Xanthosine 5'-phosphate + Ammonia <=> AMP + Diphosphate + GMP (R01230, EC 6.3.5.2). Catalysed by GMP synthase (glutamine-hydrolysing): guaA (MTABA_v1c03840). Alternatively: ATP + Xanthosine 5'-phosphate + L-Glutamine + H2O <=> AMP + Diphosphate + GMP + L-Glutamate (R01231, EC 6.3.5.2). Catalysed by GMP synthase (glutamine-hydrolysing): guaA.
(3) GMP <=> GDP. ATP + GMP <=> ADP + GDP (R00332, EC 2.7.4.8). Catalysed by guanylate kinase: gmk (MTABA_v1c02050).
(4) GDP <=> GTP. Reaction R00330. No gene is listed for this step.

## Deoxyribonucleotide biosynthesis, ADP/GDP/CDP/UDP => dATP/dGTP/dCTP/dUTP (module M00053, partly present)
(1) ADP <=> dADP. dADP + Thioredoxin disulfide + H2O <=> Thioredoxin + ADP (R02017, EC 1.17.4.1). Catalysed by ribonucleoside-diphosphate reductase alpha chain: nrdE (MTABA_v1c05780); ribonucleoside-diphosphate reductase beta chain: nrdF (MTABA_v1c05800).
(2) dADP <=> dATP. Reaction R01137. No gene is listed for this step.
(3) New starting compound: GDP <=> dGDP. dGDP + Thioredoxin disulfide + H2O <=> GDP + Thioredoxin (R02019, EC 1.17.4.1). Catalysed by ribonucleoside-diphosphate reductase alpha chain: nrdE; ribonucleoside-diphosphate reductase beta chain: nrdF.
(4) dGDP <=> dGTP. Reaction R01857. No gene is listed for this step.
(5) New starting compound: CDP <=> dCDP. dCDP + Thioredoxin disulfide + H2O <=> Thioredoxin + CDP (R02024, EC 1.17.4.1). Catalysed by ribonucleoside-diphosphate reductase alpha chain: nrdE; ribonucleoside-diphosphate reductase beta chain: nrdF.
(6) dCDP <=> dCTP. Reaction R02326. No gene is listed for this step.
(7) New starting compound: UDP <=> dUDP. dUDP + Thioredoxin disulfide + H2O <=> Thioredoxin + UDP (R02018, EC 1.17.4.1). Catalysed by ribonucleoside-diphosphate reductase alpha chain: nrdE; ribonucleoside-diphosphate reductase beta chain: nrdF.
(8) dUDP <=> dUTP. Reaction R02331. No gene is listed for this step.

## Adenine ribonucleotide biosynthesis, IMP => ADP,ATP (module M00049, partly present)
(1) IMP <=> N6-(1,2-Dicarboxyethyl)-AMP. GTP + IMP + L-Aspartate <=> GDP + Orthophosphate + N6-(1,2-Dicarboxyethyl)-AMP (R01135, EC 6.3.4.4). Catalysed by adenylosuccinate synthase: purA (MTABA_v1c00750).
(2) N6-(1,2-Dicarboxyethyl)-AMP <=> AMP. N6-(1,2-Dicarboxyethyl)-AMP <=> Fumarate + AMP (R01083, EC 4.3.2.2). Catalysed by adenylosuccinate lyase: purB (MTABA_v1c00770).
(3) AMP <=> ADP. ATP + AMP <=> 2 ADP (R00127, EC 2.7.4.3). Catalysed by adenylate kinase: adk (MTABA_v1c01510).
(4) ADP <=> ATP. Reaction R00331. No gene is listed for this step.

## Pyrimidine ribonucleotide biosynthesis, UMP => UDP/UTP,CDP/CTP (module M00052, partly present)
(1) UMP <=> UDP. ATP + UMP <=> ADP + UDP (R00158, EC 2.7.4.22). Catalysed by uridylate kinase: pyrH (MTABA_v1c06080).
(2) UDP <=> UTP. Reaction R00156. No gene is listed for this step.
(3) UTP <=> CTP. ATP + UTP + Ammonia <=> ADP + Orthophosphate + CTP (R00571, EC 6.3.4.2). Catalysed by CTP synthase: pyrG (MTABA_v1c07010). Alternatively: ATP + UTP + L-Glutamine + H2O <=> ADP + Orthophosphate + CTP + L-Glutamate (R00573, EC 6.3.4.2). Catalysed by CTP synthase: pyrG.
(4) CTP <=> CDP. Reaction R00570. No gene is listed for this step.

## C1-unit interconversion, prokaryotes (module M00140, partly present)
(1) Tetrahydrofolate <=> 5,10-Methylenetetrahydrofolate. 5,10-Methylenetetrahydrofolate + Glycine + H2O <=> Tetrahydrofolate + L-Serine (R00945, EC 2.1.2.1). Catalysed by glycine hydroxymethyltransferase: glyA (MTABA_v1c01120).
(2) 5,10-Methylenetetrahydrofolate <=> 5,10-Methenyltetrahydrofolate. 5,10-Methylenetetrahydrofolate + NADP+ <=> 5,10-Methenyltetrahydrofolate + NADPH (R01220, EC 1.5.1.5). Catalysed by methylenetetrahydrofolate dehydrogenase (NADP+) / methenyltetrahydrofolate cyclohydrolase: folD (MTABA_v1c01730).
(3) 5,10-Methenyltetrahydrofolate <=> 10-Formyltetrahydrofolate. 5,10-Methenyltetrahydrofolate + H2O <=> 10-Formyltetrahydrofolate + H+ (R01655, EC 3.5.4.9). Catalysed by methylenetetrahydrofolate dehydrogenase (NADP+) / methenyltetrahydrofolate cyclohydrolase: folD.
(4) 10-Formyltetrahydrofolate <=> Tetrahydrofolate. Reaction R00943. No gene is listed for this step.

## Pyrimidine deoxyribonucleotide biosynthesis, UDP => dTTP (module M00938, partly present)
(1) UDP <=> dUDP. Reaction R02018 (nrdE, nrdF), as in step 7 of module M00053.
(2) dUDP <=> dUTP. Reaction R02331. No gene is listed for this step.
(3) dUTP <=> dUMP. Reaction R02100. No gene is listed for this step.
(4) dUMP <=> dTMP. dUMP + 5,10-Methylenetetrahydrofolate <=> Dihydrofolate + dTMP (R02101, EC 2.1.1.45). Catalysed by thymidylate synthase: thyA (MTABA_v1c04710).
(5) dTMP <=> dTDP. ATP + dTMP <=> ADP + dTDP (R02094, EC 2.7.4.9). Catalysed by dTMP kinase: tmk (MTABA_v1c07280).
(6) dTDP <=> dTTP. Reaction R02093. No gene is listed for this step.

## Methionine degradation (module M00035, partly present)
(1) L-Methionine <=> S-Adenosyl-L-methionine. Orthophosphate + Diphosphate + S-Adenosyl-L-methionine <=> ATP + L-Methionine + H2O (R00177, EC 2.5.1.6). Catalysed by S-adenosylmethionine synthetase: metK (MTABA_v1c02510).
(2) S-Adenosyl-L-methionine <=> S-Adenosyl-L-homocysteine. S-Adenosyl-L-methionine + DNA cytosine <=> S-Adenosyl-L-homocysteine + 5-Methylcytosine in DNA (R04858, EC 2.1.1.37). Catalysed by DNA (cytosine-5)-methyltransferase 1: dcm (MTABA_v1c03250).
(3) S-Adenosyl-L-homocysteine <=> L-Homocysteine. Reaction R00192. No gene is listed for this step.
(4) L-Serine + L-Homocysteine <=> L-Cystathionine. Reaction R01290. No gene is listed for this step.

## Further reactions
  5'-Methylthioadenosine <=> 5-Methylthio-D-ribose. 5'-Methylthioadenosine + H2O <=> Adenine + 5-Methylthio-D-ribose (R01401, EC 3.2.2.9). Catalysed by adenosylhomocysteine nucleosidase: mtn (MTABA_v1c04170).
  1-(5'-Phosphoribosyl)-5-amino-4-(N-succinocarboxamide)-imidazole <=> 1-(5'-Phosphoribosyl)-5-amino-4-imidazolecarboxamide. 1-(5'-Phosphoribosyl)-5-amino-4-(N-succinocarboxamide)-imidazole <=> Fumarate + 1-(5'-Phosphoribosyl)-5-amino-4-imidazolecarboxamide (R04559, EC 4.3.2.2). Catalysed by adenylosuccinate lyase: purB.
  alpha-D-Glucose 6-phosphate <=> beta-D-Glucose 6-phosphate (R02739, EC 5.3.1.9). Catalysed by glucose-6-phosphate isomerase: pgi.
  L-Glutamate <=> L-Glutamyl-tRNA(Glu). tRNA(Glu) + L-Glutamate + ATP <=> L-Glutamyl-tRNA(Glu) + Diphosphate + AMP (R05578, EC 6.1.1.24). Catalysed by nondiscriminating glutamyl-tRNA synthetase: gltX (MTABA_v1c07040).
  Glycine <=> Ammonia. Glycine + Tetrahydrofolate + NAD+ <=> 5,10-Methylenetetrahydrofolate + Ammonia + CO2 + NADH + H+ (R01221, EC 1.4.1.27). Catalysed by dihydrolipoyl dehydrogenase: pdhD (MTABA_v1c00400).
  Uridine <=> alpha-D-Ribose 1-phosphate. Uridine + Orthophosphate <=> Uracil + alpha-D-Ribose 1-phosphate (R01876, EC 2.4.2.2). Catalysed by pyrimidine-nucleoside phosphorylase: deoA (MTABA_v1c01260).
  Guanosine <=> alpha-D-Ribose 1-phosphate. Guanosine + Orthophosphate <=> Guanine + alpha-D-Ribose 1-phosphate (R02147, EC 2.4.2.1). Catalysed by purine-nucleoside phosphorylase: deoD (MTABA_v1c07170).
  5-Amino-6-(5'-phospho-D-ribitylamino)uracil <=> 5-Amino-6-(1-D-ribitylamino)uracil. 5-Amino-6-(5'-phospho-D-ribitylamino)uracil + H2O <=> 5-Amino-6-(1-D-ribitylamino)uracil + Orthophosphate (R07280, EC 3.1.3.104). Catalysed by 5-amino-6-(5-phospho-D-ribitylamino)uracil phosphatase: yitU (MTABA_v1c06620).
  Riboflavin <=> FMN. ATP + Riboflavin <=> ADP + FMN (R00549, EC 2.7.1.26). Catalysed by riboflavin kinase / FMN adenylyltransferase: ribC (MTABA_v1c02970), ribC_ribF (MTABA_v1c03700).
  FMN <=> FAD. ATP + FMN <=> Diphosphate + FAD (R00161, EC 2.7.7.2). Catalysed by riboflavin kinase / FMN adenylyltransferase: ribC, ribC_ribF.
  Adenylyl-[sulfur-carrier protein] <=> Thiocarboxy-[sulfur-carrier protein]. [Enzyme]-S-sulfanylcysteine + Adenylyl-[sulfur-carrier protein] + Reduced acceptor <=> AMP + Thiocarboxy-[sulfur-carrier protein] + [Enzyme]-cysteine + Acceptor (R07461, EC 2.8.1.4). Catalysed by tRNA uracil 4-sulfurtransferase: thiI (MTABA_v1c06330).
  Nicotinate D-ribonucleotide <=> Deamino-NAD+. ATP + Nicotinate D-ribonucleotide <=> Diphosphate + Deamino-NAD+ (R03005, EC 2.7.7.18). Catalysed by nicotinate-nucleotide adenylyltransferase: nadD (MTABA_v1c04180).
  Deamino-NAD+ <=> NAD+. ATP + Deamino-NAD+ + Ammonia <=> AMP + Diphosphate + NAD+ (R00189, EC 6.3.1.5). Catalysed by NAD+ synthase: nadE (MTABA_v1c05710).
  Enzyme N6-(dihydrolipoyl)lysine <=> Enzyme N6-(lipoyl)lysine. Enzyme N6-(dihydrolipoyl)lysine + NAD+ <=> Enzyme N6-(lipoyl)lysine + NADH + H+ (R07618, EC 1.8.1.4). Catalysed by dihydrolipoyl dehydrogenase: pdhD.
  D-Fructose 6-phosphate <=> D-Mannose 6-phosphate. D-Mannose 6-phosphate <=> D-Fructose 6-phosphate (R00772, EC 5.3.1.8). Catalysed by mannose-6-phosphate isomerase: manA (MTABA_v1c06980).
  D-Glyceraldehyde 3-phosphate <=> 3-Phospho-D-glycerate. D-Glyceraldehyde 3-phosphate + NADP+ + H2O <=> 3-Phospho-D-glycerate + NADPH + H+ (R01058, EC 1.2.1.9). Catalysed by glyceraldehyde-3-phosphate dehydrogenase (NADP+): gapN (MTABA_v1c02710).
  Inosine <=> Hypoxanthine. Inosine + Orthophosphate <=> Hypoxanthine + alpha-D-Ribose 1-phosphate (R01863, EC 2.4.2.1). Catalysed by purine-nucleoside phosphorylase: deoD.
  Thiamin monophosphate <=> Thiamine. Thiamin monophosphate + H2O <=> Thiamine + Orthophosphate (R02135, EC 3.1.3.100). Catalysed by ribosome biogenesis GTPase / thiamine phosphate phosphatase: engC (MTABA_v1c02310).
  Thiamine <=> Thiamin diphosphate. ATP + Thiamine <=> AMP + Thiamin diphosphate (R00619, EC 2.7.6.2). Catalysed by thiamine pyrophosphokinase: thiN (MTABA_v1c02330).
  S-Adenosyl-L-homocysteine <=> S-Ribosyl-L-homocysteine. S-Adenosyl-L-homocysteine + H2O <=> S-Ribosyl-L-homocysteine + Adenine (R00194, EC 3.2.2.9). Catalysed by adenosylhomocysteine nucleosidase: mtn.
  Dephospho-CoA <=> CoA. ATP + Dephospho-CoA <=> ADP + CoA (R00130, EC 2.7.1.24). Catalysed by dephospho-CoA kinase: coaE (MTABA_v1c02950).
  (S)-1-Pyrroline-5-carboxylate <=> L-Proline. L-Proline + NADP+ <=> (S)-1-Pyrroline-5-carboxylate + NADPH + H+ (R01251, EC 1.5.1.2). Catalysed by pyrroline-5-carboxylate reductase: proC (MTABA_v1c00430).
  Dihydrolipoylprotein <=> Lipoylprotein. Dihydrolipoylprotein + NAD+ <=> Lipoylprotein + NADH + H+ (R03815, EC 1.8.1.4). Catalysed by dihydrolipoyl dehydrogenase: pdhD.
  1-Acyl-sn-glycerol 3-phosphate <=> Phosphatidate. Phosphatidate + CoA <=> 1-Acyl-sn-glycerol 3-phosphate + Acyl-CoA (R02241, EC 2.3.1.51). Catalysed by 1-acyl-sn-glycerol-3-phosphate acyltransferase: plsC (MTABA_v1c04330).
  (S)-1-Pyrroline-5-carboxylate <=> L-Proline. L-Proline + NAD+ <=> (S)-1-Pyrroline-5-carboxylate + NADH + H+ (R01248, EC 1.5.1.2). Catalysed by pyrroline-5-carboxylate reductase: proC.
  alpha-D-Glucose 6-phosphate <=> D-Glucose 1-phosphate. D-Glucose 1-phosphate <=> alpha-D-Glucose 6-phosphate (R00959, EC 5.4.2.2). Catalysed by phosphoglucomutase: manB (MTABA_v1c01270).
  Phosphatidate <=> CDP-diacylglycerol. CTP + Phosphatidate <=> Diphosphate + CDP-diacylglycerol (R01799, EC 2.7.7.41). Catalysed by phosphatidate cytidylyltransferase: cdsA (MTABA_v1c03000).
  D-Glucose 1-phosphate <=> D-Glucose 6-phosphate (R08639, EC 5.4.2.2). Catalysed by phosphoglucomutase: manB.
  D-Ribose 5-phosphate <=> 5-Phospho-alpha-D-ribose 1-diphosphate. ATP + D-Ribose 5-phosphate <=> AMP + 5-Phospho-alpha-D-ribose 1-diphosphate (R01049, EC 2.7.6.1). Catalysed by ribose-phosphate pyrophosphokinase: prsA (MTABA_v1c00780).
  2-Oxoadipate <=> Glutaryl-CoA. 2-Oxoadipate + CoA + NAD+ <=> Glutaryl-CoA + CO2 + NADH + H+ (R01933, EC 1.2.1.-). Catalysed by dihydrolipoyl dehydrogenase: pdhD.
  Octanoic acid <=> [Lipoyl-carrier protein E2]-N6-octanoyl-L-lysine. ATP + Octanoic acid + Lipoyl-carrier protein E2 <=> [Lipoyl-carrier protein E2]-N6-octanoyl-L-lysine + AMP + Diphosphate (R12429, EC 6.3.1.20). Catalysed by lipoate---protein ligase: lplA (MTABA_v1c00360).
  CoA <=> Acyl-carrier protein. CoA + Apo-[acyl-carrier protein] <=> Adenosine 3',5'-bisphosphate + Acyl-carrier protein (R01625, EC 2.7.8.7). Catalysed by holo-[acyl-carrier protein] synthase: acpS (MTABA_v1c04350).
  Propanoyl-CoA <=> Propanoyl phosphate. Propanoyl-CoA + Orthophosphate <=> Propanoyl phosphate + CoA (R00921, EC 2.3.1.8). Catalysed by phosphate acetyltransferase: eutD.
  Pyruvate <=> Acetyl-CoA. Pyruvate + CoA + NAD+ <=> Acetyl-CoA + CO2 + NADH + H+ (R00209, EC 1.2.1.104). Catalysed by pyruvate dehydrogenase E1 component subunit alpha: pdhA (MTABA_v1c00370); pyruvate dehydrogenase E1 component subunit beta: pdhB (MTABA_v1c00380); dihydrolipoyl dehydrogenase: pdhD; pyruvate dehydrogenase E2 component (dihydrolipoyllysine-residue acetyltransferase): pdhC (MTABA_v1c00390).
  Pyruvate <=> (S)-Lactate. (S)-Lactate + NAD+ <=> Pyruvate + NADH + H+ (R00703, EC 1.1.1.27). Catalysed by L-lactate dehydrogenase: ldh (MTABA_v1c06450).
  Phosphoenolpyruvate <=> Pyruvate. Nucleoside triphosphate + Pyruvate <=> NDP + Phosphoenolpyruvate (R02320, EC 2.7.1.40). Catalysed by pyruvate kinase: pyk.
  2-Oxoglutarate <=> Succinyl-CoA. 2-Oxoglutarate + CoA + NAD+ <=> Succinyl-CoA + CO2 + NADH + H+ (R08549, EC 1.2.1.105). Catalysed by dihydrolipoyl dehydrogenase: pdhD.
